Pathway: Propanoate metabolism - Treponema pallidum subsp. pertenue CDC2
KEGG pathway tpc00640
Organism: Treponema pallidum subsp. pertenue CDC2 (Prokaryotes > Bacteria > Spirochaetota > Treponema)
Genes are placed on KEGG's reference pathway by orthology. The organism may not use every step.
Class: Metabolism > Carbohydrate metabolism

[Reactions]
Propanoyl phosphate <=> Propanoyl-CoA. Propanoyl-CoA + Orthophosphate <=> Propanoyl phosphate + CoA (R00921, EC 2.3.1.8). Catalysed by phosphate acetyltransferase: pta (TPECDC2_0094).
Propanoate <=> Propanoyl phosphate. ATP + Propanoate <=> ADP + Propanoyl phosphate (R01353, EC 2.7.2.1). Catalysed by acetate kinase: ackA (TPECDC2_0476).
